One subsystem of HOT1A3_2OrMore_gapfill_model_SEED_model (wosnat/HOT1A3-model), a genome-scale metabolic model of an organism or community that the file does not name: 10 reactions and 7 genes.
The model file names no subsystems; reactions are grouped by the subsystem or pathway that their identifiers have in BiGG, VMH, KEGG or MetaCyc, so a group may be only a fragment of its pathway.

reaction | equation | compartment | EC | gene rule | PMID
D ribulose 5 phosphate formate lyase L 3 4 dihydroxybutan 2 one 4 phosphate forming | D-Ribulose5-phosphate -> Formate + H+ + 3-4-dihydroxy-2-butanone4-phosphate | cytosol_0 | 4.1.99.12 | ACZ81_RS00760 or ACZ81_RS13030 | -
5 amino 6 D ribitylaminouracil butanedionetransferase | 4--1-D-Ribitylamino-5-aminouracil + 3-4-dihydroxy-2-butanone4-phosphate -> 2 H2O + Phosphate + H+ + 6-7-Dimethyl-8--1-D-ribityllumazine | cytosol_0 | 2.5.1.78 | ACZ81_RS13025 | -
6 7 Dimethyl 8 1 D ribityllumazine 6 7 dimethyl 8 1 D ribityllumazine 2 3 butanediyltransferase | H+ + 2 6-7-Dimethyl-8--1-D-ribityllumazine -> Riboflavin + 4--1-D-Ribitylamino-5-aminouracil | cytosol_0 | 2.5.1.9 | ACZ81_RS13035 | -
ATP:riboflavin 5'-phosphotransferase | ATP + Riboflavin <-> ADP + FMN + H+ | cytosol_0 | 2.7.1.26 | ACZ81_RS13260 | -
ATP:FMN adenylyltransferase | ATP + FMN -> PPi + FAD | cytosol_0 | 2.7.7.2 | ACZ81_RS13260 | -
Riboflavin-5-phosphate phosphohydrolase (acid optimum) | H2O + FMN -> Phosphate + Riboflavin | cytosol_0 | 3.1.3.-, 3.1.3.102, 3.1.3.2 | ACZ81_RS00825 | -
GTP 7 8 8 9 dihydrolase diphosphate forming | 3 H2O + GTP -> PPi + Formate + 3 H+ + 2,5-Diamino-6-(5'-phosphoribosylamino)-4-pyrimidineone | cytosol_0 | 3.5.4.25 | ACZ81_RS13030 or ACZ81_RS00760 | -
2 5 Diamino 6 hydroxy 4 5 phosphoribosylamino pyrimidine 2 aminohydrolase | H2O + H+ + 2,5-Diamino-6-(5'-phosphoribosylamino)-4-pyrimidineone -> NH3 + 5-Amino-6--5-phosphoribosylaminouracil | cytosol_0 | 3.5.4.26 | ACZ81_RS13040 | -
5-amino-6-(5-phosphoribitylamino)uracil:NADP+ 1'-oxidoreductase | NADP + 5-Amino-6--5-phosphoribitylaminouracil <-> NADPH + H+ + 5-Amino-6--5-phosphoribosylaminouracil | cytosol_0 | 1.1.1.193 | ACZ81_RS13040 | -
pyrimidine phosphatase | H2O + 5-Amino-6--5-phosphoribitylaminouracil -> Phosphate + 4--1-D-Ribitylamino-5-aminouracil | cytosol_0 | 3.1.3.-, 3.1.3.104 | ACZ81_RS00825 | -

Genes: ACZ81_RS00760, ACZ81_RS13030, ACZ81_RS13260, ACZ81_RS00825, ACZ81_RS13025, ACZ81_RS13035, ACZ81_RS13040

Subsystem: Riboflavin metabolism